Nicotinate and nicotinamide metabolism in Gardnerella vaginalis JCP8066
Subsystem of 1261064.4 (emmamglass/bacterialvaginosis_interactions), a genome-scale metabolic model of Gardnerella vaginalis JCP8066. It holds 12 reactions and 14 genes.
The model file names no subsystems; reactions are grouped by the subsystem or pathway that their identifiers have in BiGG, VMH, KEGG or MetaCyc, so a group may be only a fragment of its pathway.
Identifiers like gvg:HMPREF0421_20594 are KEGG genes, often of other species, which seem to stand in for this genome's matching genes.

1. Rxnbwi-19.X, EC 2.7.1.23
   ATP + NAD ⇌ NADP + ADP + H+  (cytosol)
   Genes: gvg:HMPREF0421_20594

2. NAD diphosphatase, EC 3.6.1.22, 3.6.1.9
   H2O + NAD → AMP + 2 H+ + Nicotinamide ribonucleotide  (cytosol)
   Genes: poc:NCTC13071_01717

3. Atp:Nicotinamide-Nucleotide Adenylyltransferase, Nucleus, EC 2.7.7.1, 2.7.7.18
   Nicotinamide ribonucleotide + ATP ⇌ NAD + PPi  (cytosol)
   Genes: gvg:HMPREF0421_20862 or mul:MUL_3692

4. Nicotinamide ribonucleotide phosphohydrolase, EC 3.1.3.5
   H2O + Nicotinamide ribonucleotide ⇌ Phosphate + N-Ribosylnicotinamide  (cytosol)
   Genes: bih:BIP78_1623

5. N-ribosylnicotinamide ribohydrolase, EC 3.2.2.-, 3.2.2.1
   N-Ribosylnicotinamide + H2O → Nicotinamide + beta-D-Ribofuranose + H+  (cytosol)
   Genes: gvh:HMPREF9231_1032 or gva:HMPREF0424_1044 or bbv:HMPREF9228_1466 or gvg:HMPREF0421_21146

6. Nicotinamidase, EC 3.5.1.19, 3.5.1.4
   H2O + Nicotinamide ⇌ NH3 + Niacin  (cytosol)
   Genes: tep:TepRe1_1603

7. Nicotinate Phosphoribosyltransferase, EC 2.4.2.11
   Nicotinate ribonucleotide + PPi ⇌ Niacin + PRPP  (cytosol)
   Genes: gvh:HMPREF9231_0401 or aaxa:NCTC10138_01451

8. Nicotinamide-D-ribonucleotide amidohydrolase, EC 3.5.1.42
   H2O + Nicotinamide ribonucleotide ⇌ NH3 + Nicotinate ribonucleotide  (cytosol)
   Genes: gvg:HMPREF0421_20869

9. Atp:Nicotinamide-Nucleotide Adenylyltransferase, Nucleus, EC 2.7.7.1, 2.7.7.18
   ATP + Nicotinate ribonucleotide → Deamido-NAD + PPi  (cytosol)
   Genes: gvg:HMPREF0421_20862 or mul:MUL_3692

10. Nad(+) Synthase (Glutamine-Hydrolysing), EC 6.3.5.1
   H2O + ATP + L-Glutamine + Deamido-NAD → NAD + PPi + AMP + L-Glutamate + 2 H+  (cytosol)
   Genes: gvh:HMPREF9231_0920

11. Deamino-NAD+ nucleotidohydrolase, EC 3.6.1.22, 3.6.1.9
   H2O + Deamido-NAD ⇌ AMP + 2 H+ + Nicotinate ribonucleotide  (cytosol)
   Genes: poc:NCTC13071_01717

12. Nicotinate D-ribonucleotide phosphohydrolase, EC 3.1.3.5
   H2O + Nicotinate ribonucleotide → Nicotinate D-ribonucleoside + Phosphate  (cytosol)
   Genes: bih:BIP78_1623

Genes: gvh:HMPREF9231_1032, gva:HMPREF0424_1044, bbv:HMPREF9228_1466, gvg:HMPREF0421_21146, gvh:HMPREF9231_0401, aaxa:NCTC10138_01451, gvg:HMPREF0421_20862, mul:MUL_3692, bih:BIP78_1623, gvg:HMPREF0421_20594, gvh:HMPREF9231_0920, gvg:HMPREF0421_20869, tep:TepRe1_1603, poc:NCTC13071_01717